Pathway: Thiamine metabolism - Staphylococcus aureus subsp. aureus 55/2053
KEGG pathway saua00730
Organism: Staphylococcus aureus subsp. aureus 55/2053 (Prokaryotes > Bacteria > Bacilli > Staphylococcus)
Derived from the reference map by orthology, which does not show that the pathway is active here.
Class: Metabolism > Metabolism of cofactors and vitamins

[Thiamine salvage pathway, HMP/HET => TMP (module M00899, complete in this genome)]
1) 5-(2-Hydroxyethyl)-4-methylthiazole => 4-Methyl-5-(2-phosphooxyethyl)thiazole. ATP + 5-(2-Hydroxyethyl)-4-methylthiazole <=> ADP + 4-Methyl-5-(2-phosphooxyethyl)thiazole (R04448, EC 2.7.1.50). Catalysed by hydroxyethylthiazole kinase: SAAG_02305.
2) New starting compound: 4-Amino-5-hydroxymethyl-2-methylpyrimidine => 4-Amino-2-methyl-5-(phosphooxymethyl)pyrimidine. ATP + 4-Amino-5-hydroxymethyl-2-methylpyrimidine <=> ADP + 4-Amino-2-methyl-5-(phosphooxymethyl)pyrimidine (R03471, EC 2.7.1.49). Catalysed by hydroxymethylpyrimidine/phosphomethylpyrimidine kinase: SAAG_02306.
3) 4-Amino-2-methyl-5-(phosphooxymethyl)pyrimidine => 4-Amino-5-hydroxymethyl-2-methylpyrimidine diphosphate. ATP + 4-Amino-2-methyl-5-(phosphooxymethyl)pyrimidine <=> ADP + 4-Amino-5-hydroxymethyl-2-methylpyrimidine diphosphate (R04509, EC 2.7.4.7). Catalysed by hydroxymethylpyrimidine/phosphomethylpyrimidine kinase: SAAG_02306.
4) 4-Amino-5-hydroxymethyl-2-methylpyrimidine diphosphate + 4-Methyl-5-(2-phosphooxyethyl)thiazole => Thiamin monophosphate. 4-Amino-5-hydroxymethyl-2-methylpyrimidine diphosphate + 4-Methyl-5-(2-phosphooxyethyl)thiazole <=> Diphosphate + Thiamin monophosphate (R03223, EC 2.5.1.3). Catalysed by thiamine-phosphate pyrophosphorylase: SAAG_02304.

[Further reactions]
* Adenylyl-[sulfur-carrier protein] => Thiocarboxy-[sulfur-carrier protein]. [Enzyme]-S-sulfanylcysteine + Adenylyl-[sulfur-carrier protein] + Reduced acceptor <=> AMP + Thiocarboxy-[sulfur-carrier protein] + [Enzyme]-cysteine + Acceptor (R07461, EC 2.8.1.4). Catalysed by tRNA uracil 4-sulfurtransferase: SAAG_01618.
* 4-Amino-5-hydroxymethyl-2-methylpyrimidine diphosphate + 2-(2-Carboxy-4-methylthiazol-5-yl)ethyl phosphate => Thiamin monophosphate. 4-Amino-5-hydroxymethyl-2-methylpyrimidine diphosphate + 2-(2-Carboxy-4-methylthiazol-5-yl)ethyl phosphate <=> Thiamin monophosphate + Diphosphate + CO2 (R10712, EC 2.5.1.3). Catalysed by thiamine-phosphate pyrophosphorylase: SAAG_02304.
* Thiamin monophosphate => Thiamine. Thiamin monophosphate + H2O <=> Thiamine + Orthophosphate (R02135, EC 3.1.3.1, 3.1.3.100). Catalysed by alkaline phosphatase: SAAG_00448; ribosome biogenesis GTPase / thiamine phosphate phosphatase: SAAG_01818.
* Thiamine => Thiamin diphosphate. ATP + Thiamine <=> AMP + Thiamin diphosphate (R00619, EC 2.7.6.2). Catalysed by thiamine pyrophosphokinase: SAAG_01820.
* Thiamin diphosphate => Thiamin monophosphate. Thiamin diphosphate + H2O <=> Thiamin monophosphate + Orthophosphate (R00615, EC 3.6.1.-). Catalysed by ribosome biogenesis GTPase / thiamine phosphate phosphatase: SAAG_01818.
* Thiamin diphosphate => Thiamin triphosphate. Thiamin diphosphate + ADP <=> Thiamin triphosphate + AMP (R11319, EC 2.7.4.3). Catalysed by adenylate kinase: SAAG_00058.
* Thiamine => 4-Amino-5-hydroxymethyl-2-methylpyrimidine + 5-(2-Hydroxyethyl)-4-methylthiazole. Thiamine + H2O <=> 4-Amino-5-hydroxymethyl-2-methylpyrimidine + 5-(2-Hydroxyethyl)-4-methylthiazole + H+ (R02133, EC 3.5.99.2). Catalysed by thiaminase (transcriptional activator TenA): SAAG_02307.
* 4-Amino-5-aminomethyl-2-methylpyrimidine => 4-Amino-5-hydroxymethyl-2-methylpyrimidine. 4-Amino-5-aminomethyl-2-methylpyrimidine + H2O <=> 4-Amino-5-hydroxymethyl-2-methylpyrimidine + Ammonia (R09993, EC 3.5.99.2). Catalysed by thiaminase (transcriptional activator TenA): SAAG_02307.
* [Enzyme]-cysteine + L-Cysteine => [Enzyme]-S-sulfanylcysteine. [Enzyme]-cysteine + L-Cysteine <=> [Enzyme]-S-sulfanylcysteine + L-Alanine (R07460, EC 2.8.1.7). Catalysed by cysteine desulfurase: SAAG_01536, SAAG_01619.

[Modules complete in this genome]
* Thiamine salvage pathway, HMP/HET => TMP (M00899)
